The Consensus Genome-Scale Metabolic Model of Yeast (SandraCastilloPriego/CarveFungi): Glyoxylate and dicarboxylate metabolism
Organism: Saccharomyces cerevisiae S288C
10 reactions and 6 genes.

1. catalase, EC 1.11.1.6
   2 hydrogen peroxide → 2 H2O + oxygen  (cytoplasm)
   Genes: CTT1
   Evidence: PMID 3536508
   Note: KEGG ID curated (PR #220)

2. catalase, EC 1.11.1.6
   2 hydrogen peroxide → 2 H2O + oxygen  (peroxisome)
   Genes: CTA1
   Evidence: PMID 9931255

3. formate dehydrogenase, EC 1.2.1.2
   formate + NAD → CO2 + NADH  (cytoplasm)
   Genes: FDH1

4. isocitrate lyase, EC 4.1.3.1, 4.1.3.30
   isocitrate → glyoxylate + succinate  (cytoplasm)
   Genes: ICL1

5. Glycolate:NAD+ oxidoreductase, EC 1.1.1.26
   NAD + glycolate ⇌ glyoxylate + H+ + NADH  (cytoplasm)
   Genes: GOR1
   Note: added after new annotation (PR #142)

6. 3-oxalomalate glyoxylate-lyase (oxaloacetate-forming), EC 4.1.3.13
   3-oxalomalate(3-) ⇌ glyoxylate + oxaloacetate  (cytoplasm)
   Note: added after the Biolog update (PR #149); rhea:22032;3-oxalomalate(3-)_C Source

7. seed:rxn00681
   CoA + H+ + 2-hydroxyglutarate ⇌ glyoxylate + H2O + propionyl-CoA  (cytoplasm)
   Note: metabolites observed in metabolomics data (PR #156) | model.S(400,3932) curated (PR #222) | model.S(601,3932) curated (PR #222) | model.S(610,3932) curated (PR #222)

8. malate/beta-methylmalate synthase, EC 2.3.3.-
   glyoxylate + H2O + propionyl-CoA → CoA + H+ + (2R,3S)-3-methylmalate  (cytoplasm)
   Note: metabolites observed in metabolomics data (PR #156)

9. oxalate:CoA ligase (AMP-forming), EC 6.-.-.-
   ATP + CoA + Oxalate ⇌ AMP + diphosphate + Oxalyl-CoA  (peroxisome)
   Genes: PCS60
   Note: added after new annotation (PR #142)

10. 2-phosphoglycolate phosphohydrolase, EC 3.1.3.18
   H2O + 2-phosphoglycolate → phosphate + glycolate  (cytoplasm)
   Note: added after the Biolog update (PR #149); rhea:14369;2-phosphoglycolate_P Source

Genes: CTT1, CTA1, FDH1, ICL1, PCS60, GOR1